# ABC transporters - Saccharolobus islandicus L.D.8.5
KEGG pathway sii02010
Organism: Saccharolobus islandicus L.D.8.5 (Prokaryotes > Archaea > Thermoproteota > Saccharolobus)
The steps and any description are KEGG's general ones. This genome's genes are matched to them by orthology.
Only part of this genome's gene assignments is listed here.
Class: Environmental Information Processing > Membrane transport

Interactions and regulation (reference wiring, genes placed by orthology):
- Orthophosphate is linked to the complex of LD85_1874 [pstB] + LD85_1871 [pstA] + LD85_1872 [pstC] + LD85_1873 [pstS] (relation type not given).
- Molybdate/Tungstate is linked to the complex of LD85_1993 [wtpC] + LD85_1307 [wtpB] + LD85_1308 [wtpA] (relation type not given).
- Galactose oligosaccharide/Cyclomaltodextrin/Maltodextrin is linked to the complex of LD85_1182 [ganQ] + LD85_1181 [ganP] + LD85_1180 [cycB] (relation type not given).
- L-Valine/L-Leucine/L-Isoleucine is linked to the complex of LD85_2769 [livF] + LD85_2768 [livG] + LD85_2771 [livM] + LD85_2770 [livH] + LD85_2767 [livK] (relation type not given).
- alpha,alpha-Trehalose is linked to the complex of LD85_1331 [treV] + LD85_1332 [treU] + LD85_1334 [treT] + LD85_1335 [treS] (relation type not given).
- D-Glucose/L-Arabinose is linked to the complex of LD85_2576 [glcV] + LD85_2578 [glcT] + LD85_2579 [glcS] (relation type not given).
- Biotin is linked to LD85_0762 [ecfT] (relation type not given).

Genes:
- LD85_2768: branched-chain amino acid transport system ATP-binding protein [K01995]
- LD85_2769: branched-chain amino acid transport system ATP-binding protein [K01996]
- LD85_2770: branched-chain amino acid transport system permease protein [K01997]
- LD85_2771: branched-chain amino acid transport system permease protein [K01998]
- LD85_2767: branched-chain amino acid transport system substrate-binding protein [K01999]
- LD85_1874: phosphate transport system ATP-binding protein [K02036; EC 7.3.2.1]
- LD85_1872: phosphate transport system permease protein [K02037]
- LD85_1871: phosphate transport system permease protein [K02038]
- LD85_1873: phosphate transport system substrate-binding protein [K02040]
- LD85_2579: glucose/arabinose transport system substrate-binding protein [K10196]
- LD85_2578: glucose/arabinose transport system permease protein [K10197]
- LD85_2576: glucose/arabinose transport system ATP-binding protein [K10199]
- LD85_1308: molybdate/tungstate transport system substrate-binding protein [K15495]
- LD85_1307: molybdate/tungstate transport system permease protein [K15496]
- LD85_1993: molybdate/tungstate transport system ATP-binding protein [K15497; EC 7.3.2.5, 7.3.2.6]
- LD85_1180: arabinogalactan oligomer / maltooligosaccharide transport system substrate-binding protein [K15770]
- LD85_1181: arabinogalactan oligomer / maltooligosaccharide transport system permease protein [K15771]
- LD85_1182: arabinogalactan oligomer / maltooligosaccharide transport system permease protein [K15772]
- LD85_0762: energy-coupling factor transport system permease protein [K16785]
- LD85_1335: trehalose transport system substrate-binding protein [K17311]
- LD85_1334: trehalose transport system permease protein [K17312]
- LD85_1332: trehalose transport system permease protein [K17313]
- LD85_1331: trehalose transport system ATP-binding protein [K17314]
